Model Exported from COBRA Toolbox (emilpaulitz/PCM): Lightreactions
Organism: Arabidopsis thaliana
46 reactions and 78 genes.

1. ATPase_h, EC 3.6.3.14
   Adenosine 5-diphosphate [chloroplast] + Orthophosphate [chloroplast] + 4 H+, proton [thylakoidLumen] + 0.00103269 prot_P09468 [chloroplast] + 0.00384145 prot_P19366 [chloroplast] + 0.00394074 prot_P56757 [chloroplast] + 0.00194801 prot_P56758 [chloroplast] + 0.00149979 prot_P56759 [chloroplast] + 0.000568091 prot_P56760 [chloroplast] -> H2O, water [chloroplast] + Adenosine 5-triphosphate [chloroplast] + 3 H+, proton [chloroplast]
   Genes: atpA and atpF and atpH and atpI and atpE and atpB
   KEGG R00086

2. ATPase (reversible), EC 3.6.3.14
   H2O, water [chloroplast] + Adenosine 5-triphosphate [chloroplast] + 3 H+, proton [chloroplast] + 0.0103269 prot_P09468 [chloroplast] + 0.0384145 prot_P19366 [chloroplast] + 0.0394074 prot_P56757 [chloroplast] + 0.0194801 prot_P56758 [chloroplast] + 0.0149979 prot_P56759 [chloroplast] + 0.00568091 prot_P56760 [chloroplast] -> Adenosine 5-diphosphate [chloroplast] + Orthophosphate [chloroplast] + 4 H+, proton [thylakoidLumen]
   Genes: atpA and atpF and atpH and atpI and atpE and atpB
   KEGG R00086

3. photosystem II, EC 1.10.3.9
   2 H2O, water [chloroplast] + 4 H+, proton [chloroplast] + 4 Photon [chloroplast] + 2 Plastoquinone-9 [chloroplast] + 0.00710341 prot_O49347 [chloroplast] + 0.0053229 prot_P27202 [chloroplast] + 0.0144323 prot_P56761 [chloroplast] + 0.0204497 prot_P56777 [chloroplast] + 0.0189283 prot_P56778 [chloroplast] + 0.00342562 prot_P56779 [chloroplast] + 0.00281071 prot_P56780 [chloroplast] + 0.00150243 prot_P56781 [chloroplast] + 0.0025454 prot_P56782 [chloroplast] + 0.00239724 prot_P56790 [chloroplast] + 0.00163125 prot_P60129 [chloroplast] + 0.00139477 prot_P61839 [chloroplast] + 0.00161446 prot_P62095 [chloroplast] + 0.00152104 prot_P62100 [chloroplast] + 0.00138054 prot_P62109 [chloroplast] + 0.00172321 prot_P62113 [chloroplast] + 0.0142094 prot_P83755 [chloroplast] + 0.00499155 prot_Q39194 [chloroplast] + 0.00402447 prot_Q39195 [chloroplast] + 0.00899303 prot_Q41932 [chloroplast] + 0.0102528 prot_Q42029 [chloroplast] + 0.0127796 prot_Q9S841 [chloroplast] + 0.00431131 prot_Q9SKI3 [chloroplast] + 0.010221 prot_Q9XF91 [chloroplast] -> O2, oxygen [chloroplast] + 4 H+, proton [thylakoidLumen] + 2 Plastoquinol-9 [chloroplast]
   Genes: psbA and psbK and psbI and psbM and psbD and psbC and psbZ and psbJ and psbL and psbF and psbE and psbB and psbT and psbN and psbH and PSBP-1 and NPQ4 and PSBY and PSBR and PSBX and PSBW and PSBTN and PSBO2 and PSBQ-2
   KEGG R09503

4. Plastoquinol:oxidized-plastocyanin oxidoreductase, EC 7.1.1.6
   2 H+, proton [chloroplast] + 2 Oxidized plastocyanin [chloroplast] + Plastoquinol-9 [chloroplast] + 0.0076996 prot_Q9ZR03 [chloroplast] -> 4 H+, proton [thylakoidLumen] + 2 Reduced plastocyanin [chloroplast] + Plastoquinone-9 [chloroplast]
   Genes: PETC

5. photosystem I, EC 1.97.1.12
   Oxidized ferredoxin + Photon + Reduced plastocyanin + 0.0132278 prot_P49107 + 0.0597409 prot_P56766 + 0.0591982 prot_P56767 + 0.00296727 prot_P56768 + 0.00359532 prot_P56769 + 0.00648722 prot_P62090 + 0.0132659 prot_Q8LCA1 + 0.0108699 prot_Q949Q5 + 0.0109022 prot_Q9S714 + 0.0122631 prot_Q9S7N7 + 0.0160113 prot_Q9SA56 + 0.0173507 prot_Q9SHE8 + 0.0165461 prot_Q9SUI4 + 0.0094789 prot_Q9SUI5 + 0.0109633 prot_Q9SUI6 -> Reduced ferredoxin + Oxidized plastocyanin  (chloroplast)
   Genes: psaB and psaA and psaI and psaJ and psaC and PSAD-2 and PSAO and PSAK and PSAF and PSAH2 and PSAG and PSAE-2 and PSI-P and PSAL and PSAN
   KEGG R09542

6. ferredoxin---quinone oxidoreductase (H+-translocating); NDH-1L complex; 7.1.1.10, EC 7.1.1.-
   6 H+, proton [chloroplast] + 2 Reduced ferredoxin [chloroplast] + Plastoquinone-9 [chloroplast] + 0.0404757 prot_P56754 [chloroplast] -> 4 H+, proton [thylakoidLumen] + 2 Oxidized ferredoxin [chloroplast] + Plastoquinol-9 [chloroplast]
   Genes: ndhJ

7. photosystem I, EC 1.97.1.12
   Oxidized ferredoxin + Photon + Reduced plastocyanin + 0.0132278 prot_P49107 + 0.0597409 prot_P56766 + 0.0591982 prot_P56767 + 0.00296727 prot_P56768 + 0.00359532 prot_P56769 + 0.00648722 prot_P62090 + 0.0132659 prot_Q8LCA1 + 0.0108699 prot_Q949Q5 + 0.0109022 prot_Q9S714 + 0.0122631 prot_Q9S7N7 + 0.0160113 prot_Q9SA56 + 0.0173507 prot_Q9SHE8 + 0.0165461 prot_Q9SUI4 + 0.0094789 prot_Q9SUI5 + 0.0109223 prot_Q9SUI7 -> Reduced ferredoxin + Oxidized plastocyanin  (chloroplast)
   Genes: psaB and psaA and psaI and psaJ and psaC and PSAD-2 and PSAO and PSAK and PSAF and PSAG and PSAE-2 and PSI-P and PSAH-1 and PSAL and PSAN
   KEGG R09542

8. ferredoxin---quinone oxidoreductase (H+-translocating); NDH-1L complex; 7.1.1.10, EC 7.1.1.-
   6 H+, proton [chloroplast] + 2 Reduced ferredoxin [chloroplast] + Plastoquinone-9 [chloroplast] + 756.255 prot_Q37165 [chloroplast] -> 4 H+, proton [thylakoidLumen] + 2 Oxidized ferredoxin [chloroplast] + Plastoquinol-9 [chloroplast]
   Genes: ndhA

9. photosystem I, EC 1.97.1.12
   Oxidized ferredoxin + Photon + Reduced plastocyanin + 0.0132278 prot_P49107 + 0.0597409 prot_P56766 + 0.0591982 prot_P56767 + 0.00296727 prot_P56768 + 0.00359532 prot_P56769 + 0.00648722 prot_P62090 + 0.0132659 prot_Q8LCA1 + 0.0108699 prot_Q949Q5 + 0.0122631 prot_Q9S7N7 + 0.0107429 prot_Q9S831 + 0.0160113 prot_Q9SA56 + 0.0173507 prot_Q9SHE8 + 0.0165461 prot_Q9SUI4 + 0.0094789 prot_Q9SUI5 + 0.0109633 prot_Q9SUI6 -> Reduced ferredoxin + Oxidized plastocyanin  (chloroplast)
   Genes: psaB and psaA and psaI and psaJ and psaC and PSAD-2 and PSAO and PSAK and PSAF and PSAH2 and PSAG and PSI-P and PSAL and PSAE-1 and PSAN
   KEGG R09542

10. ferredoxin---quinone oxidoreductase (H+-translocating); NDH-1L complex; 7.1.1.10, EC 7.1.1.-
   6 H+, proton [chloroplast] + 2 Reduced ferredoxin [chloroplast] + Plastoquinone-9 [chloroplast] + 2.32566 prot_P56753 [chloroplast] -> 4 H+, proton [thylakoidLumen] + 2 Oxidized ferredoxin [chloroplast] + Plastoquinol-9 [chloroplast]
   Genes: ndhH

11. photosystem I, EC 1.97.1.12
   Oxidized ferredoxin + Photon + Reduced plastocyanin + 0.0132278 prot_P49107 + 0.0597409 prot_P56766 + 0.0591982 prot_P56767 + 0.00296727 prot_P56768 + 0.00359532 prot_P56769 + 0.00648722 prot_P62090 + 0.0132659 prot_Q8LCA1 + 0.0108699 prot_Q949Q5 + 0.0109022 prot_Q9S714 + 0.0162202 prot_Q9S7H1 + 0.0122631 prot_Q9S7N7 + 0.0173507 prot_Q9SHE8 + 0.0165461 prot_Q9SUI4 + 0.0094789 prot_Q9SUI5 + 0.0109633 prot_Q9SUI6 -> Reduced ferredoxin + Oxidized plastocyanin  (chloroplast)
   Genes: psaB and psaA and psaI and psaJ and psaC and PSAO and PSAK and PSAF and PSAH2 and PSAG and PSAE-2 and PSI-P and PSAD-1 and PSAL and PSAN
   KEGG R09542

12. ferredoxin---quinone oxidoreductase (H+-translocating); NDH-1L complex; 7.1.1.10, EC 7.1.1.-
   6 H+, proton [chloroplast] + 2 Reduced ferredoxin [chloroplast] + Plastoquinone-9 [chloroplast] + 13.8702 prot_P0CC33 [chloroplast] -> 4 H+, proton [thylakoidLumen] + 2 Oxidized ferredoxin [chloroplast] + Plastoquinol-9 [chloroplast]
   Genes: AtCg01250

13. photosystem I, EC 1.97.1.12
   Oxidized ferredoxin + Photon + Reduced plastocyanin + 0.000132278 prot_P49107 + 0.000597409 prot_P56766 + 0.000591982 prot_P56767 + 2.96727e-05 prot_P56768 + 3.59532e-05 prot_P56769 + 6.48722e-05 prot_P62090 + 0.000132659 prot_Q8LCA1 + 0.000108699 prot_Q949Q5 + 0.000122631 prot_Q9S7N7 + 0.000107429 prot_Q9S831 + 0.000160113 prot_Q9SA56 + 0.000173507 prot_Q9SHE8 + 0.000165461 prot_Q9SUI4 + 9.4789e-05 prot_Q9SUI5 + 0.000109223 prot_Q9SUI7 -> Reduced ferredoxin + Oxidized plastocyanin  (chloroplast)
   Genes: psaB and psaA and psaI and psaJ and psaC and PSAD-2 and PSAO and PSAK and PSAF and PSAG and PSI-P and PSAH-1 and PSAL and PSAE-1 and PSAN
   KEGG R09542

14. ferredoxin---quinone oxidoreductase (H+-translocating); NDH-1L complex; 7.1.1.10, EC 7.1.1.-
   6 H+, proton [chloroplast] + 2 Reduced ferredoxin [chloroplast] + Plastoquinone-9 [chloroplast] + 3.8025 prot_Q9XI73 [chloroplast] -> 4 H+, proton [thylakoidLumen] + 2 Oxidized ferredoxin [chloroplast] + Plastoquinol-9 [chloroplast]
   Genes: PnsL2

15. photosystem I, EC 1.97.1.12
   Oxidized ferredoxin + Photon + Reduced plastocyanin + 0.0132278 prot_P49107 + 0.0597409 prot_P56766 + 0.0591982 prot_P56767 + 0.00296727 prot_P56768 + 0.00359532 prot_P56769 + 0.00648722 prot_P62090 + 0.0132659 prot_Q8LCA1 + 0.0108699 prot_Q949Q5 + 0.0109022 prot_Q9S714 + 0.0162202 prot_Q9S7H1 + 0.0122631 prot_Q9S7N7 + 0.0173507 prot_Q9SHE8 + 0.0165461 prot_Q9SUI4 + 0.0094789 prot_Q9SUI5 + 0.0109223 prot_Q9SUI7 -> Reduced ferredoxin + Oxidized plastocyanin  (chloroplast)
   Genes: psaB and psaA and psaI and psaJ and psaC and PSAO and PSAK and PSAF and PSAG and PSAE-2 and PSI-P and PSAH-1 and PSAD-1 and PSAL and PSAN
   KEGG R09542

16. ferredoxin---quinone oxidoreductase (H+-translocating); NDH-1L complex; 7.1.1.10, EC 7.1.1.-
   6 H+, proton [chloroplast] + 2 Reduced ferredoxin [chloroplast] + Plastoquinone-9 [chloroplast] + 9.96819 prot_Q9S9N6 [chloroplast] -> 4 H+, proton [thylakoidLumen] + 2 Oxidized ferredoxin [chloroplast] + Plastoquinol-9 [chloroplast]
   Genes: PnsB1

17. photosystem I, EC 1.97.1.12
   Oxidized ferredoxin + Photon + Reduced plastocyanin + 0.0132278 prot_P49107 + 0.0597409 prot_P56766 + 0.0591982 prot_P56767 + 0.00296727 prot_P56768 + 0.00359532 prot_P56769 + 0.00648722 prot_P62090 + 0.0132659 prot_Q8LCA1 + 0.0108699 prot_Q949Q5 + 0.0162202 prot_Q9S7H1 + 0.0122631 prot_Q9S7N7 + 0.0107429 prot_Q9S831 + 0.0173507 prot_Q9SHE8 + 0.0165461 prot_Q9SUI4 + 0.0094789 prot_Q9SUI5 + 0.0109633 prot_Q9SUI6 -> Reduced ferredoxin + Oxidized plastocyanin  (chloroplast)
   Genes: psaB and psaA and psaI and psaJ and psaC and PSAO and PSAK and PSAF and PSAH2 and PSAG and PSI-P and PSAD-1 and PSAL and PSAE-1 and PSAN
   KEGG R09542

18. ferredoxin---quinone oxidoreductase (H+-translocating); NDH-1L complex; 7.1.1.10, EC 7.1.1.-
   6 H+, proton [chloroplast] + 2 Reduced ferredoxin [chloroplast] + Plastoquinone-9 [chloroplast] + 2.69763 prot_Q8RXS1 [chloroplast] -> 4 H+, proton [thylakoidLumen] + 2 Oxidized ferredoxin [chloroplast] + Plastoquinol-9 [chloroplast]
   Genes: PnsB4

19. photosystem I, EC 1.97.1.12
   Oxidized ferredoxin + Photon + Reduced plastocyanin + 0.0132278 prot_P49107 + 0.0597409 prot_P56766 + 0.0591982 prot_P56767 + 0.00296727 prot_P56768 + 0.00359532 prot_P56769 + 0.00648722 prot_P62090 + 0.0132659 prot_Q8LCA1 + 0.0108699 prot_Q949Q5 + 0.0162202 prot_Q9S7H1 + 0.0122631 prot_Q9S7N7 + 0.0107429 prot_Q9S831 + 0.0173507 prot_Q9SHE8 + 0.0165461 prot_Q9SUI4 + 0.0094789 prot_Q9SUI5 + 0.0109223 prot_Q9SUI7 -> Reduced ferredoxin + Oxidized plastocyanin  (chloroplast)
   Genes: psaB and psaA and psaI and psaJ and psaC and PSAO and PSAK and PSAF and PSAG and PSI-P and PSAH-1 and PSAD-1 and PSAL and PSAE-1 and PSAN
   KEGG R09542

20. ferredoxin---quinone oxidoreductase (H+-translocating); NDH-1L complex; 7.1.1.10, EC 7.1.1.-
   6 H+, proton [chloroplast] + 2 Reduced ferredoxin [chloroplast] + Plastoquinone-9 [chloroplast] + 953.255 prot_Q9CAC5 [chloroplast] -> 4 H+, proton [thylakoidLumen] + 2 Oxidized ferredoxin [chloroplast] + Plastoquinol-9 [chloroplast]
   Genes: NdhL

21. Ferredoxin:NADP+ oxidoreductase (reversible), EC 1.18.1.2
   NADPH + 2 Oxidized ferredoxin + 0.152474 prot_Q8W493 -> NADP+ + H+, proton + 2 Reduced ferredoxin  (chloroplast)
   Genes: FNR2

22. ferredoxin---quinone oxidoreductase (H+-translocating); NDH-1L complex; 7.1.1.10, EC 7.1.1.-
   6 H+, proton [chloroplast] + 2 Reduced ferredoxin [chloroplast] + Plastoquinone-9 [chloroplast] + 19.2644 prot_Q9S829 [chloroplast] -> 4 H+, proton [thylakoidLumen] + 2 Oxidized ferredoxin [chloroplast] + Plastoquinol-9 [chloroplast]
   Genes: NdhO

23. Ferredoxin:NADP+ oxidoreductase (reversible), EC 1.18.1.2
   NADPH + 2 Oxidized ferredoxin + 0.149356 prot_Q9FKW6 -> NADP+ + H+, proton + 2 Reduced ferredoxin  (chloroplast)
   Genes: FNR1

24. ferredoxin---quinone oxidoreductase (H+-translocating); NDH-1L complex; 7.1.1.10, EC 7.1.1.-
   6 H+, proton [chloroplast] + 2 Reduced ferredoxin [chloroplast] + Plastoquinone-9 [chloroplast] + 113.999 prot_O80634 [chloroplast] -> 4 H+, proton [thylakoidLumen] + 2 Oxidized ferredoxin [chloroplast] + Plastoquinol-9 [chloroplast]
   Genes: PnsL1

25. ferredoxin---quinone oxidoreductase (H+-translocating); NDH-1L complex; 7.1.1.10, EC 7.1.1.-
   6 H+, proton [chloroplast] + 2 Reduced ferredoxin [chloroplast] + Plastoquinone-9 [chloroplast] + 4.62546 prot_Q9SGH4 [chloroplast] -> 4 H+, proton [thylakoidLumen] + 2 Oxidized ferredoxin [chloroplast] + Plastoquinol-9 [chloroplast]
   Genes: PnsL3

26. ferredoxin---quinone oxidoreductase (H+-translocating); NDH-1L complex; 7.1.1.10, EC 7.1.1.-
   6 H+, proton [chloroplast] + 2 Reduced ferredoxin [chloroplast] + Plastoquinone-9 [chloroplast] + 2.83774 prot_P56756 [chloroplast] -> 4 H+, proton [thylakoidLumen] + 2 Oxidized ferredoxin [chloroplast] + Plastoquinol-9 [chloroplast]
   Genes: ndhK

27. ferredoxin---quinone oxidoreductase (H+-translocating); NDH-1L complex; 7.1.1.10, EC 7.1.1.-
   6 H+, proton [chloroplast] + 2 Reduced ferredoxin [chloroplast] + Plastoquinone-9 [chloroplast] + 0.218155 prot_Q9LU21 [chloroplast] -> 4 H+, proton [thylakoidLumen] + 2 Oxidized ferredoxin [chloroplast] + Plastoquinol-9 [chloroplast]
   Genes: PnsB3

28. ferredoxin---quinone oxidoreductase (H+-translocating); NDH-1L complex; 7.1.1.10, EC 7.1.1.-
   6 H+, proton [chloroplast] + 2 Reduced ferredoxin [chloroplast] + Plastoquinone-9 [chloroplast] + 16.2902 prot_Q2V2S7 [chloroplast] -> 4 H+, proton [thylakoidLumen] + 2 Oxidized ferredoxin [chloroplast] + Plastoquinol-9 [chloroplast]
   Genes: NdhM

29. ferredoxin---quinone oxidoreductase (H+-translocating); NDH-1L complex; 7.1.1.10, EC 7.1.1.-
   6 H+, proton [chloroplast] + 2 Reduced ferredoxin [chloroplast] + Plastoquinone-9 [chloroplast] + 180.984 prot_Q9SCY3 [chloroplast] -> 4 H+, proton [thylakoidLumen] + 2 Oxidized ferredoxin [chloroplast] + Plastoquinol-9 [chloroplast]
   Genes: PnsL4

30. ferredoxin---quinone oxidoreductase (H+-translocating); NDH-1L complex; 7.1.1.10, EC 7.1.1.-
   6 H+, proton [chloroplast] + 2 Reduced ferredoxin [chloroplast] + Plastoquinone-9 [chloroplast] + 0.0807516 prot_Q9ASS6 [chloroplast] -> 4 H+, proton [thylakoidLumen] + 2 Oxidized ferredoxin [chloroplast] + Plastoquinol-9 [chloroplast]
   Genes: Pnsl5

31. ferredoxin---quinone oxidoreductase (H+-translocating); NDH-1L complex; 7.1.1.10, EC 7.1.1.-
   6 H+, proton [chloroplast] + 2 Reduced ferredoxin [chloroplast] + Plastoquinone-9 [chloroplast] + 5.18603 prot_Q9FG89 [chloroplast] -> 4 H+, proton [thylakoidLumen] + 2 Oxidized ferredoxin [chloroplast] + Plastoquinol-9 [chloroplast]
   Genes: PnsB5

32. ferredoxin---quinone oxidoreductase (H+-translocating); NDH-1L complex; 7.1.1.10, EC 7.1.1.-
   6 H+, proton [chloroplast] + 2 Reduced ferredoxin [chloroplast] + Plastoquinone-9 [chloroplast] + 9.23479 prot_Q9LVM2 [chloroplast] -> 4 H+, proton [thylakoidLumen] + 2 Oxidized ferredoxin [chloroplast] + Plastoquinol-9 [chloroplast]
   Genes: NdhN

33. ferredoxin---quinone oxidoreductase (H+-translocating); NDH-1L complex; 7.1.1.10, EC 7.1.1.-
   6 H+, proton [chloroplast] + 2 Reduced ferredoxin [chloroplast] + Plastoquinone-9 [chloroplast] + 16.8161 prot_P56751 [chloroplast] -> 4 H+, proton [thylakoidLumen] + 2 Oxidized ferredoxin [chloroplast] + Plastoquinol-9 [chloroplast]
   Genes: ndhC

34. ferredoxin---quinone oxidoreductase (H+-translocating); NDH-1L complex; 7.1.1.10, EC 7.1.1.-
   6 H+, proton [chloroplast] + 2 Reduced ferredoxin [chloroplast] + Plastoquinone-9 [chloroplast] + 13.8702 prot_P0CC32 [chloroplast] -> 4 H+, proton [thylakoidLumen] + 2 Oxidized ferredoxin [chloroplast] + Plastoquinol-9 [chloroplast]
   Genes: AtCg00890

35. ferredoxin---quinone oxidoreductase (H+-translocating); NDH-1L complex; 7.1.1.10, EC 7.1.1.-
   6 H+, proton [chloroplast] + 2 Reduced ferredoxin [chloroplast] + Plastoquinone-9 [chloroplast] + 33.1247 prot_P56752 [chloroplast] -> 4 H+, proton [thylakoidLumen] + 2 Oxidized ferredoxin [chloroplast] + Plastoquinol-9 [chloroplast]
   Genes: ndhF

36. ferredoxin---quinone oxidoreductase (H+-translocating); NDH-1L complex; 7.1.1.10, EC 7.1.1.-
   6 H+, proton [chloroplast] + 2 Reduced ferredoxin [chloroplast] + Plastoquinone-9 [chloroplast] + 36.0048 prot_P26288 [chloroplast] -> 4 H+, proton [thylakoidLumen] + 2 Oxidized ferredoxin [chloroplast] + Plastoquinol-9 [chloroplast]
   Genes: ndhD

37. ferredoxin---quinone oxidoreductase (H+-translocating); NDH-1L complex; 7.1.1.10, EC 7.1.1.-
   6 H+, proton [chloroplast] + 2 Reduced ferredoxin [chloroplast] + Plastoquinone-9 [chloroplast] + 19.5119 prot_P26289 [chloroplast] -> 4 H+, proton [thylakoidLumen] + 2 Oxidized ferredoxin [chloroplast] + Plastoquinol-9 [chloroplast]
   Genes: ndhE

38. ferredoxin---quinone oxidoreductase (H+-translocating); NDH-1L complex; 7.1.1.10, EC 7.1.1.-
   6 H+, proton [chloroplast] + 2 Reduced ferredoxin [chloroplast] + Plastoquinone-9 [chloroplast] + 7.22418 prot_Q95695 [chloroplast] -> 4 H+, proton [thylakoidLumen] + 2 Oxidized ferredoxin [chloroplast] + Plastoquinol-9 [chloroplast]
   Genes: ndhG

39. ferredoxin---quinone oxidoreductase (H+-translocating); NDH-1L complex; 7.1.1.10, EC 7.1.1.-
   6 H+, proton [chloroplast] + 2 Reduced ferredoxin [chloroplast] + Plastoquinone-9 [chloroplast] + 1.33649 prot_P56755 [chloroplast] -> 4 H+, proton [thylakoidLumen] + 2 Oxidized ferredoxin [chloroplast] + Plastoquinol-9 [chloroplast]
   Genes: ndhI

40. photosystem II, EC 1.10.3.9
   2 H2O, water [chloroplast] + 4 H+, proton [chloroplast] + 4 Photon [chloroplast] + 2 Plastoquinone-9 [chloroplast] + 0.000710341 prot_O49347 [chloroplast] + 0.00053229 prot_P27202 [chloroplast] + 0.00144323 prot_P56761 [chloroplast] + 0.00204497 prot_P56777 [chloroplast] + 0.00189283 prot_P56778 [chloroplast] + 0.000342562 prot_P56779 [chloroplast] + 0.000281071 prot_P56780 [chloroplast] + 0.000150243 prot_P56781 [chloroplast] + 0.00025454 prot_P56782 [chloroplast] + 0.000239724 prot_P56790 [chloroplast] + 0.000163125 prot_P60129 [chloroplast] + 0.000139477 prot_P61839 [chloroplast] + 0.000161446 prot_P62095 [chloroplast] + 0.000152104 prot_P62100 [chloroplast] + 0.000138054 prot_P62109 [chloroplast] + 0.000172321 prot_P62113 [chloroplast] + 0.00142094 prot_P83755 [chloroplast] + 0.000499155 prot_Q39194 [chloroplast] + 0.000402447 prot_Q39195 [chloroplast] + 0.00102528 prot_Q42029 [chloroplast] + 0.00127796 prot_Q9S841 [chloroplast] + 0.000431131 prot_Q9SKI3 [chloroplast] + 0.0010221 prot_Q9XF91 [chloroplast] + 0.000870948 prot_Q9XFT3 [chloroplast] -> O2, oxygen [chloroplast] + 4 H+, proton [thylakoidLumen] + 2 Plastoquinol-9 [chloroplast]
   Genes: psbA and psbK and psbI and psbM and psbD and psbC and psbZ and psbJ and psbL and psbF and psbE and psbB and psbT and psbN and psbH and PSBP-1 and NPQ4 and PSBY and PSBR and PSBX and PSBW and PSBTN and PSBO2 and PSBQA
   KEGG R09503

41. photosystem II, EC 1.10.3.9
   2 H2O, water [chloroplast] + 4 H+, proton [chloroplast] + 4 Photon [chloroplast] + 2 Plastoquinone-9 [chloroplast] + 0.00710341 prot_O49347 [chloroplast] + 0.0128245 prot_P23321 [chloroplast] + 0.0053229 prot_P27202 [chloroplast] + 0.0144323 prot_P56761 [chloroplast] + 0.0204497 prot_P56777 [chloroplast] + 0.0189283 prot_P56778 [chloroplast] + 0.00342562 prot_P56779 [chloroplast] + 0.00281071 prot_P56780 [chloroplast] + 0.00150243 prot_P56781 [chloroplast] + 0.0025454 prot_P56782 [chloroplast] + 0.00239724 prot_P56790 [chloroplast] + 0.00163125 prot_P60129 [chloroplast] + 0.00139477 prot_P61839 [chloroplast] + 0.00161446 prot_P62095 [chloroplast] + 0.00152104 prot_P62100 [chloroplast] + 0.00138054 prot_P62109 [chloroplast] + 0.00172321 prot_P62113 [chloroplast] + 0.0142094 prot_P83755 [chloroplast] + 0.00499155 prot_Q39194 [chloroplast] + 0.00402447 prot_Q39195 [chloroplast] + 0.00899303 prot_Q41932 [chloroplast] + 0.0102528 prot_Q42029 [chloroplast] + 0.00431131 prot_Q9SKI3 [chloroplast] + 0.010221 prot_Q9XF91 [chloroplast] -> O2, oxygen [chloroplast] + 4 H+, proton [thylakoidLumen] + 2 Plastoquinol-9 [chloroplast]
   Genes: psbA and psbK and psbI and psbM and psbD and psbC and psbZ and psbJ and psbL and psbF and psbE and psbB and psbT and psbN and psbH and PSBP-1 and NPQ4 and PSBY and PSBR and PSBX and PSBW and PSBTN and PSBQ-2 and PSBO1
   KEGG R09503

42. photosystem II, EC 1.10.3.9
   2 H2O, water [chloroplast] + 4 H+, proton [chloroplast] + 4 Photon [chloroplast] + 2 Plastoquinone-9 [chloroplast] + 0.00710341 prot_O49347 [chloroplast] + 0.0128245 prot_P23321 [chloroplast] + 0.0053229 prot_P27202 [chloroplast] + 0.0144323 prot_P56761 [chloroplast] + 0.0204497 prot_P56777 [chloroplast] + 0.0189283 prot_P56778 [chloroplast] + 0.00342562 prot_P56779 [chloroplast] + 0.00281071 prot_P56780 [chloroplast] + 0.00150243 prot_P56781 [chloroplast] + 0.0025454 prot_P56782 [chloroplast] + 0.00239724 prot_P56790 [chloroplast] + 0.00163125 prot_P60129 [chloroplast] + 0.00139477 prot_P61839 [chloroplast] + 0.00161446 prot_P62095 [chloroplast] + 0.00152104 prot_P62100 [chloroplast] + 0.00138054 prot_P62109 [chloroplast] + 0.00172321 prot_P62113 [chloroplast] + 0.0142094 prot_P83755 [chloroplast] + 0.00499155 prot_Q39194 [chloroplast] + 0.00402447 prot_Q39195 [chloroplast] + 0.0102528 prot_Q42029 [chloroplast] + 0.00431131 prot_Q9SKI3 [chloroplast] + 0.010221 prot_Q9XF91 [chloroplast] + 0.00870948 prot_Q9XFT3 [chloroplast] -> O2, oxygen [chloroplast] + 4 H+, proton [thylakoidLumen] + 2 Plastoquinol-9 [chloroplast]
   Genes: psbA and psbK and psbI and psbM and psbD and psbC and psbZ and psbJ and psbL and psbF and psbE and psbB and psbT and psbN and psbH and PSBP-1 and NPQ4 and PSBY and PSBR and PSBX and PSBW and PSBTN and PSBQA and PSBO1
   KEGG R09503

43. Ferredoxin:NADP+ oxidoreductase, EC 1.18.1.2
   NADP+ + H+, proton + 2 Reduced ferredoxin + 0.0190593 prot_Q8W493 -> NADPH + 2 Oxidized ferredoxin  (chloroplast)
   Genes: FNR2

44. Ferredoxin:NADP+ oxidoreductase, EC 1.18.1.2
   NADP+ + H+, proton + 2 Reduced ferredoxin + 0.00186694 prot_Q9FKW6 -> NADPH + 2 Oxidized ferredoxin  (chloroplast)
   Genes: FNR1

45. ATP phosphohydrolase, EC 3.6.1.5, 3.6.1.8, 3.6.1.15, 3.6.1.-, 7.1.2.2
   H2O, water + Adenosine 5-triphosphate + 0.395238 prot_Q8W493 -> Adenosine 5-diphosphate + Orthophosphate + H+, proton  (chloroplast)
   Genes: FNR2

46. ATP phosphohydrolase, EC 3.6.1.5, 3.6.1.8, 3.6.1.15, 3.6.1.-, 7.1.2.2
   H2O, water + Adenosine 5-triphosphate + 0.387154 prot_Q9FKW6 -> Adenosine 5-diphosphate + Orthophosphate + H+, proton  (chloroplast)
   Genes: FNR1